One subsystem of bc1012 (lanl/metconsin), a genome-scale metabolic model of an organism or community that the file does not name: 3 reactions and 1 gene.
The model file names no subsystems; reactions are grouped by the subsystem or pathway that their identifiers have in BiGG, VMH, KEGG or MetaCyc, so a group may be only a fragment of its pathway.

1. biotin-carboxyl-carrier-protein:carbon-dioxide ligase (ADP-forming), EC 6.3.4.14
   ATP + H2CO3 + Holo-[carboxylase] => ADP + Phosphate + H+ + Carboxybiotin-carboxyl-carrier protein  (cytosol)
   Genes: AOLJGMBJ_02109

2. Tetradecanoyl-[acyl-carrier protein]:malonyl-CoA C-acyltransferase(decarboxylating, oxoacyl- and enoyl-reducing and thioester-hydrolysing), EC 1.3.1.10, 2.3.1.85
   NADP + Myristoyl-ACP => 2 H+ + (2E)-Tetradecenoyl-[acp] + NADPH  (cytosol)

3. (3R)-3-Hydroxypalmitoyl-[acyl-carrier-protein] hydro-lyase, EC 4.2.1.61, 2.3.1.86, 4.2.1.59, 2.3.1.85
   H2O + (2E)-Tetradecenoyl-[acp] => HMA  (cytosol)

Subsystem: Fatty acid biosynthesis